Organism: Rattus norvegicus
Category: Metabolic
Propagated by homology from PW021520

Summary
A triglyceride (TG, triacylglycerol, TAG, or triacylglyceride) is an ester derived from glycerol and three fatty acids. Triglycerides are the main constituents of body fat in humans and other animals, as well as vegetable fat. They are also present in the blood to enable the bidirectional transference of adipose fat and blood glucose from the liver, and are a major component of human skin oils. (Wikipedia) De novo biosynthesis of triglycerides is also known as the phosphatidic acid pathway, and it is mainly associated with the liver and adipose tissue. All membrane-localized enzymes are coloured dark green in the image. First, dihydroxyacetone phosphate (or glycerone phosphate) from glycolysis is used by the cytosolic enzyme glycerol-3-phosphate dehydrogenase [NAD(+)] to synthesize sn-glycerol 3-phosphate. Second, the mitochondrial outer membrane enzyme glycerol-3-phosphate acyltransferase esterifies an acyl-group to the sn-1 position of sn-glycerol 3-phosphate to form 1-acyl-sn-glycerol 3-phosphate (lysophosphatidic acid or LPA). The next three steps are localized to the endoplasmic reticulum membrane. The enzyme 1-acyl-sn-glycerol-3-phosphate acyltransferase converts LPA into phosphatidic acid (1,2-diacyl-sn-glycerol 3-phosphate) by esterifying an acyl-group to the sn-2 position of the glycerol backbone. Next, magnesium-dependent phosphatidate phosphatase catalyzes the conversion of phosphatidic acid into diacylglycerol. Last, the enzyme diacylglycerol O-acyltransferase synthesizes triacylglycerol from diacylglycerol and a fatty acyl-CoA.

Reactions among these elements
1. Dihydroxyacetone phosphate + NADH => Glycerol 3-phosphate + NAD; catalysed by Glycerol-3-phosphate dehydrogenase [NAD(+)], cytoplasmic
2. Myristoleoyl-CoA + Glycerol 3-phosphate => Coenzyme A + LysoPA(14:1(9Z)/0:0); catalysed by Glycerol-3-phosphate acyltransferase (Gpat2)
3. LysoPA(14:1(9Z)/0:0) + Tetradecanoyl-CoA  => Coenzyme A + PA(14:1(9Z)/14:0); catalysed by 1-Acyl-sn-glycerol-3-phosphate acyltransferase
4. PA(14:1(9Z)/14:0) + Water => DG(14:1(9Z)/14:0/0:0) + Phosphate; catalysed by Phosphatidate phosphatase
5. DG(14:1(9Z)/14:0/0:0) + Erucoyl-CoA => TG(14:1(9Z)/14:0/22:1(13Z)) + Coenzyme A; catalysed by Diacylglycerol O-acyltransferase

Proteins
Glycerol-3-phosphate dehydrogenase [NAD(+)], cytoplasmic (Gpd1, Q5I0F4)

Metabolites
Coenzyme A; DG(14:1(9Z)/14:0/0:0); Dihydroxyacetone phosphate; Erucoyl-CoA; Glycerol 3-phosphate; Hydrogen Ion; LysoPA(14:1(9Z)/0:0); Myristoleoyl-CoA; NAD; NADH; PA(14:1(9Z)/14:0); Phosphate; Tetradecanoyl-CoA ; TG(14:1(9Z)/14:0/22:1(13Z)); Water

Pathway: De Novo Triacylglycerol Biosynthesis TG(14:1(9Z)/14:0/22:1(13Z)) (PW172131)